Terpenoid backbone biosynthesis in an organism or community that the file does not name
Subsystem of SRR9205618.asm1 (Gibbons-Lab/2021_microbiome_course_data), a genome-scale metabolic model of an organism or community that the file does not name. It holds 4 reactions and 3 genes.
The model file names no subsystems; reactions are grouped by the subsystem or pathway that their identifiers have in BiGG, VMH, KEGG or MetaCyc, so a group may be only a fragment of its pathway.

- Geranylgeranyl diphosphate + Isopentenyl diphosphate => All trans Pentaprenyl diphosphate + Diphosphate in the cytosol. Geranylgeranyltranstransferase (EC 2.5.1.81), encoded by k141_40_117 or k141_58_195.
- Isopentenyl diphosphate + All trans Pentaprenyl diphosphate => All trans Hexaprenyl diphosphate + Diphosphate in the cytosol. Trans pentaprenyltranstransferase (EC 2.5.1.-), encoded by k141_58_195.
- 2-C-methyl-D-erythritol 2,4-cyclodiphosphate + Reduced ferredoxin + H+ <=> Oxidized ferredoxin + 1-hydroxy-2-methyl-2-(E)-butenyl 4-diphosphate + H2O in the cytosol. MECDPDH4E, encoded by k141_40_126.
- 2-C-methyl-D-erythritol 2,4-cyclodiphosphate + NADPH => 1-hydroxy-2-methyl-2-(E)-butenyl 4-diphosphate + H2O + NADP+ in the cytosol. 2C-methyl-D-erythritol 2,4 cyclodiphosphate dehydratase, encoded by k141_40_126.

Genes: k141_40_117, k141_58_195, k141_40_126